One subsystem of AGORA2 Klebsiella pneumoniae VAKPC276, a genome-scale metabolic model of Klebsiella pneumoniae VAKPC276, version 2.01: 4 reactions and 6 genes.
Reactions are grouped by the subsystem they have in other AGORA2 strains.

1. Adenine Phosphoribosyltransferase, EC 2.4.2.7, 2.4.2.8
   Adenine + 5-Phospho-alpha-D-ribose 1-diphosphate → AMP + Diphosphate  (cytoplasm)
   Genes: WP_002892145.1 or HK39_RS23950

2. Guanine Phosphoribosyltransferase, EC 2.4.2.22, 2.4.2.7, 2.4.2.8
   Guanine + 5-Phospho-alpha-D-ribose 1-diphosphate → GMP + Diphosphate  (cytoplasm)
   Genes: HK39_RS07235 or HK39_RS20690

3. Hypoxanthine Phosphoribosyltransferase (Hypoxanthine), EC 2.4.2.8
   Hypoxanthine + 5-Phospho-alpha-D-ribose 1-diphosphate → IMP + Diphosphate  (cytoplasm)
   Genes: HK39_RS07235

4. uracil phosphoribosyltransferase, EC 2.4.2.9
   5-Phospho-alpha-D-ribose 1-diphosphate + uracil → Diphosphate + UMP  (cytoplasm)
   Genes: unknown gene and (HK39_RS01340 or WP_002913827.1)

Subsystem: Nucleotide salvage pathway